One subsystem of BU (cumbof/muODE), a genome-scale metabolic model of an organism or community that the file does not name: 3 reactions and 3 genes.

1. Phenylethylalcohol:NAD+ oxidoreductase, EC 1.1.1.1
   NAD + 2-phenylethanol ⇌ H+ + NADH + alpha-Tolualdehyde  (cytosol)
   Genes: CP102263_1_448

2. (R)-2-Methylmalate hydro-lyase, EC 4.2.1.35
   D-Citramalate ⇌ H2O + Citraconate  (cytosol)
   Genes: CP102263_1_1895 and CP102263_1_1896

3. 4-Hydroxyphenylethanol:NAD+ oxidoreductase, EC 1.1.1.1
   NAD + Tyrosol ⇌ H+ + NADH + 4-Hydroxyphenylacetaldehyde  (cytosol)
   Genes: CP102263_1_448

Genes: CP102263_1_448, CP102263_1_1895, CP102263_1_1896

Subsystem: 2,5-xylenol and 3,5-xylenol degradation